Organism: Homo sapiens
Category: Metabolic

Summary:
A triglyceride (TG, triacylglycerol, TAG, or triacylglyceride) is an ester derived from glycerol and three fatty acids. Triglycerides are the main constituents of body fat in humans and other animals, as well as vegetable fat. They are also present in the blood to enable the bidirectional transference of adipose fat and blood glucose from the liver, and are a major component of human skin oils. (Wikipedia) De novo biosynthesis of triglycerides is also known as the phosphatidic acid pathway, and it is mainly associated with the liver and adipose tissue. All membrane-localized enzymes are coloured dark green in the image. First, dihydroxyacetone phosphate (or glycerone phosphate) from glycolysis is used by the cytosolic enzyme glycerol-3-phosphate dehydrogenase [NAD(+)] to synthesize sn-glycerol 3-phosphate. Second, the mitochondrial outer membrane enzyme glycerol-3-phosphate acyltransferase esterifies an acyl-group to the sn-1 position of sn-glycerol 3-phosphate to form 1-acyl-sn-glycerol 3-phosphate (lysophosphatidic acid or LPA). The next three steps are localized to the endoplasmic reticulum membrane. The enzyme 1-acyl-sn-glycerol-3-phosphate acyltransferase converts LPA into phosphatidic acid (1,2-diacyl-sn-glycerol 3-phosphate) by esterifying an acyl-group to the sn-2 position of the glycerol backbone. Next, magnesium-dependent phosphatidate phosphatase catalyzes the conversion of phosphatidic acid into diacylglycerol. Last, the enzyme diacylglycerol O-acyltransferase synthesizes triacylglycerol from diacylglycerol and a fatty acyl-CoA.

Reactions and transport:
1. NADH + Dihydroxyacetone phosphate + Hydrogen Ion => NAD + Glycerol 3-phosphate; catalysed by Glycerol-3-phosphate dehydrogenase [NAD(+)], cytoplasmic (GPD1)
2. Arachidonyl-CoA + Glycerol 3-phosphate => Coenzyme A + LPA(20:4(5Z,8Z,11Z,14Z)/0:0); catalysed by Glycerol-3-phosphate acyltransferase 1, mitochondrial (GPAM)
3. Eicosapentaenoyl-CoA + LPA(20:4(5Z,8Z,11Z,14Z)/0:0) => Coenzyme A + PA(20:4(5Z,8Z,11Z,14Z)/20:5(5Z,8Z,11Z,14Z,17Z)); catalysed by 1-acyl-sn-glycerol-3-phosphate acyltransferase alpha (AGPAT1)
4. Water + PA(20:4(5Z,8Z,11Z,14Z)/20:5(5Z,8Z,11Z,14Z,17Z)) => DG(20:4(5Z,8Z,11Z,14Z)/20:5(5Z,8Z,11Z,14Z,17Z)/0:0) + Phosphate; catalysed by Phosphatidate phosphatase LPIN1 (LPIN1)
5. DG(20:4(5Z,8Z,11Z,14Z)/20:5(5Z,8Z,11Z,14Z,17Z)/0:0) + Docosadienoyl-CoA => TG(20:4(5Z,8Z,11Z,14Z)/20:5(5Z,8Z,11Z,14Z,17Z)/22:2(13Z,16Z)) + Coenzyme A; catalysed by Diacylglycerol O-acyltransferase 1 (DGAT1)

Linked pathways:
Glycolysis via Dihydroxyacetone phosphate

Proteins:
Glycerol-3-phosphate acyltransferase 1, mitochondrial (GPAM, Q9HCL2); Glycerol-3-phosphate dehydrogenase [NAD(+)], cytoplasmic (GPD1, P21695); 1-acyl-sn-glycerol-3-phosphate acyltransferase alpha (AGPAT1, Q99943); Diacylglycerol O-acyltransferase 1 (DGAT1, O75907); Phosphatidate phosphatase LPIN1 (LPIN1, Q14693)

Metabolites:
Arachidonyl-CoA; Coenzyme A; DG(20:4(5Z,8Z,11Z,14Z)/20:5(5Z,8Z,11Z,14Z,17Z)/0:0); Dihydroxyacetone phosphate; Docosadienoyl-CoA; Eicosapentaenoyl-CoA; Glycerol 3-phosphate; Hydrogen Ion; LPA(20:4(5Z,8Z,11Z,14Z)/0:0); NAD; NADH; PA(20:4(5Z,8Z,11Z,14Z)/20:5(5Z,8Z,11Z,14Z,17Z)); Phosphate; TG(20:4(5Z,8Z,11Z,14Z)/20:5(5Z,8Z,11Z,14Z,17Z)/22:2(13Z,16Z)); Water

References:
PMID 18238778, PMID 21873652, PMID 16214399, PMID 8944226, PMID 24549054, PMID 7772607, PMID 14702039, PMID 17974005

Pathway: De Novo Triacylglycerol Biosynthesis TG(20:4(5Z,8Z,11Z,14Z)/20:5(5Z,8Z,11Z,14Z,17Z)/22:2(13Z,16Z)) (SMP0024946, PW025821)